# Glutathione metabolism - Treponema pallidum subsp. pallidum Chicago
KEGG pathway tph00480
Organism: Treponema pallidum subsp. pallidum Chicago (Prokaryotes > Bacteria > Spirochaetota > Treponema)
Projected from a reference pathway through KEGG orthologs, so not all of it need apply to this organism.
Class: Metabolism > Metabolism of other amino acids

Reactions
- NADP+ => NADPH. 6-Phospho-D-gluconate + NADP+ <=> D-Ribulose 5-phosphate + CO2 + NADPH + H+ (R01528, EC 1.1.1.44). Catalysed by 6-phosphogluconate dehydrogenase: gnd (TPChic_0331).
- NADP+ => NADPH. beta-D-Glucose 6-phosphate + NADP+ <=> D-Glucono-1,5-lactone 6-phosphate + NADPH + H+ (R02736, EC 1.1.1.363, 1.1.1.49). Catalysed by glucose-6-phosphate 1-dehydrogenase: zwf (TPChic_0478).
